Sulfur cycle - Corynebacterium pelargi
KEGG pathway cpeg01320
Organism: Corynebacterium pelargi (Prokaryotes > Bacteria > Actinomycetota > Corynebacterium)
Genes are placed on KEGG's reference pathway by orthology. The organism may not use every step.
Class: Pathway map

Assimilatory sulfate reduction, sulfate => H2S (module M00176, partly present)
(1) Sulfate => Adenylyl sulfate. ATP + Sulfate <=> Diphosphate + Adenylyl sulfate (R00529, EC 2.7.7.4). Catalysed by sulfate adenylyltransferase subunit 1: cysNC (CPELA_01210); sulfate adenylyltransferase subunit 2: cysD (CPELA_01205).
(2) Adenylyl sulfate => 3'-Phosphoadenylyl sulfate. Reaction R00509. No gene is listed for this step.
(3) 3'-Phosphoadenylyl sulfate => Sulfite. Thioredoxin + 3'-Phosphoadenylyl sulfate <=> Thioredoxin disulfide + Sulfite + Adenosine 3',5'-bisphosphate (R02021, EC 1.8.4.8). Catalysed by phosphoadenosine phosphosulfate reductase: cysH (CPELA_01200).
(4) Sulfite => Hydrogen sulfide. Hydrogen sulfide + 6 Oxidized ferredoxin + 3 H2O <=> Sulfite + 6 Reduced ferredoxin + 6 H+ (R00859, EC 1.8.7.1). Catalysed by sulfite reductase (ferredoxin): sir (CPELA_01190).

Further reactions
- Hydrogen sulfide => L-Cysteine. O-Acetyl-L-serine + Hydrogen sulfide <=> L-Cysteine + Acetate (R00897, EC 2.5.1.47). Catalysed by cysteine synthase: cysK (CPELA_02275).

Modules complete in this genome
- Cysteine biosynthesis, serine => cysteine (M00021)
